Pathway: Fatty acid biosynthesis - Chlamydia trachomatis L2b/UCH-2
KEGG pathway ctru00061
Organism: Chlamydia trachomatis L2b/UCH-2 (Prokaryotes > Bacteria > Chlamydiota > Chlamydia)
Genes are placed on KEGG's reference pathway by orthology. The organism may not use every step.
Class: Metabolism > Lipid metabolism

[Fatty acid biosynthesis, elongation (module M00083, complete in this genome)]
1) Acetyl-[acyl-carrier protein] + Malonyl-[acyl-carrier protein] => Acetoacetyl-[acp]. Acetyl-[acyl-carrier protein] + Malonyl-[acyl-carrier protein] <=> Acetoacetyl-[acp] + CO2 + Acyl-carrier protein (R04355, EC 2.3.1.179). Catalysed by 3-oxoacyl-[acyl-carrier-protein] synthase II: L2BUCH2_00818.
2) Acetoacetyl-[acp] <=> (3R)-3-Hydroxybutanoyl-[acyl-carrier protein]. (3R)-3-Hydroxybutanoyl-[acyl-carrier protein] + NADP+ <=> Acetoacetyl-[acp] + NADPH + H+ (R04533, EC 1.1.1.100). Catalysed by 3-oxoacyl-[acyl-carrier protein] reductase: L2BUCH2_00242.
3) (3R)-3-Hydroxybutanoyl-[acyl-carrier protein] <=> But-2-enoyl-[acyl-carrier protein]. (3R)-3-Hydroxybutanoyl-[acyl-carrier protein] <=> But-2-enoyl-[acyl-carrier protein] + H2O (R04428, EC 4.2.1.59). Catalysed by 3-hydroxyacyl-[acyl-carrier-protein] dehydratase: L2BUCH2_00558.
4) But-2-enoyl-[acyl-carrier protein] <=> Butyryl-[acp]. Butyryl-[acp] + NAD+ <=> But-2-enoyl-[acyl-carrier protein] + NADH + H+ (R04429, EC 1.3.1.9). Catalysed by enoyl-[acyl-carrier protein] reductase I: L2BUCH2_00105. Alternatively: Butyryl-[acp] + NADP+ <=> But-2-enoyl-[acyl-carrier protein] + NADPH + H+ (R04430, EC 1.3.1.10). Catalysed by enoyl-[acyl-carrier protein] reductase I: L2BUCH2_00105.
5) Butyryl-[acp] + Malonyl-[acyl-carrier protein] => 3-Oxohexanoyl-[acp]. Butyryl-[acp] + Malonyl-[acyl-carrier protein] <=> 3-Oxohexanoyl-[acp] + CO2 + Acyl-carrier protein (R04952, EC 2.3.1.179). Catalysed by 3-oxoacyl-[acyl-carrier-protein] synthase II: L2BUCH2_00818.
6) 3-Oxohexanoyl-[acp] <=> (3R)-3-Hydroxyhexanoyl-[acyl-carrier protein]. (3R)-3-Hydroxyhexanoyl-[acyl-carrier protein] + NADP+ <=> 3-Oxohexanoyl-[acp] + NADPH + H+ (R04953, EC 1.1.1.100). Catalysed by 3-oxoacyl-[acyl-carrier protein] reductase: L2BUCH2_00242.
7) (3R)-3-Hydroxyhexanoyl-[acyl-carrier protein] <=> trans-Hex-2-enoyl-[acp]. (3R)-3-Hydroxyhexanoyl-[acyl-carrier protein] <=> trans-Hex-2-enoyl-[acp] + H2O (R04954, EC 4.2.1.59). Catalysed by 3-hydroxyacyl-[acyl-carrier-protein] dehydratase: L2BUCH2_00558.
8) trans-Hex-2-enoyl-[acp] <=> Hexanoyl-[acp]. Hexanoyl-[acp] + NAD+ <=> trans-Hex-2-enoyl-[acp] + NADH + H+ (R04955, EC 1.3.1.9). Catalysed by enoyl-[acyl-carrier protein] reductase I: L2BUCH2_00105. Alternatively: Hexanoyl-[acp] + NADP+ <=> trans-Hex-2-enoyl-[acp] + NADPH + H+ (R04956, EC 1.3.1.10). Catalysed by enoyl-[acyl-carrier protein] reductase I: L2BUCH2_00105.
9) Hexanoyl-[acp] + Malonyl-[acyl-carrier protein] => 3-Oxooctanoyl-[acp]. Hexanoyl-[acp] + Malonyl-[acyl-carrier protein] <=> 3-Oxooctanoyl-[acp] + CO2 + Acyl-carrier protein (R04957, EC 2.3.1.179). Catalysed by 3-oxoacyl-[acyl-carrier-protein] synthase II: L2BUCH2_00818.
10) 3-Oxooctanoyl-[acp] <=> (3R)-3-Hydroxyoctanoyl-[acyl-carrier protein]. (3R)-3-Hydroxyoctanoyl-[acyl-carrier protein] + NADP+ <=> 3-Oxooctanoyl-[acp] + NADPH + H+ (R04536, EC 1.1.1.100). Catalysed by 3-oxoacyl-[acyl-carrier protein] reductase: L2BUCH2_00242.
11) (3R)-3-Hydroxyoctanoyl-[acyl-carrier protein] <=> trans-Oct-2-enoyl-[acp]. (3R)-3-Hydroxyoctanoyl-[acyl-carrier protein] <=> trans-Oct-2-enoyl-[acp] + H2O (R04537, EC 4.2.1.59). Catalysed by 3-hydroxyacyl-[acyl-carrier-protein] dehydratase: L2BUCH2_00558.
12) trans-Oct-2-enoyl-[acp] <=> Octanoyl-[acp]. Octanoyl-[acp] + NAD+ <=> trans-Oct-2-enoyl-[acp] + NADH + H+ (R04958, EC 1.3.1.9). Catalysed by enoyl-[acyl-carrier protein] reductase I: L2BUCH2_00105. Alternatively: Octanoyl-[acp] + NADP+ <=> trans-Oct-2-enoyl-[acp] + NADPH + H+ (R04959, EC 1.3.1.10). Catalysed by enoyl-[acyl-carrier protein] reductase I: L2BUCH2_00105.
13) Octanoyl-[acp] + Malonyl-[acyl-carrier protein] => 3-Oxodecanoyl-[acp]. Octanoyl-[acp] + Malonyl-[acyl-carrier protein] <=> 3-Oxodecanoyl-[acp] + CO2 + Acyl-carrier protein (R04960, EC 2.3.1.179). Catalysed by 3-oxoacyl-[acyl-carrier-protein] synthase II: L2BUCH2_00818.
14) 3-Oxodecanoyl-[acp] <=> (3R)-3-Hydroxydecanoyl-[acyl-carrier protein]. (3R)-3-Hydroxydecanoyl-[acyl-carrier protein] + NADP+ <=> 3-Oxodecanoyl-[acp] + NADPH (R04534, EC 1.1.1.100). Catalysed by 3-oxoacyl-[acyl-carrier protein] reductase: L2BUCH2_00242.
15) (3R)-3-Hydroxydecanoyl-[acyl-carrier protein] <=> trans-Dec-2-enoyl-[acp]. (3R)-3-Hydroxydecanoyl-[acyl-carrier protein] <=> trans-Dec-2-enoyl-[acp] + H2O (R04535, EC 4.2.1.59). Catalysed by 3-hydroxyacyl-[acyl-carrier-protein] dehydratase: L2BUCH2_00558.
16) trans-Dec-2-enoyl-[acp] <=> Decanoyl-[acp]. Decanoyl-[acp] + NAD+ <=> trans-Dec-2-enoyl-[acp] + NADH + H+ (R04961, EC 1.3.1.9). Catalysed by enoyl-[acyl-carrier protein] reductase I: L2BUCH2_00105. Alternatively: Decanoyl-[acp] + NADP+ <=> trans-Dec-2-enoyl-[acp] + NADPH + H+ (R04962, EC 1.3.1.10). Catalysed by enoyl-[acyl-carrier protein] reductase I: L2BUCH2_00105.
17) Decanoyl-[acp] + Malonyl-[acyl-carrier protein] => 3-Oxododecanoyl-[acp]. Decanoyl-[acp] + Malonyl-[acyl-carrier protein] <=> 3-Oxododecanoyl-[acp] + CO2 + Acyl-carrier protein (R04963, EC 2.3.1.179). Catalysed by 3-oxoacyl-[acyl-carrier-protein] synthase II: L2BUCH2_00818.
18) 3-Oxododecanoyl-[acp] <=> (3R)-3-Hydroxydodecanoyl-[acyl-carrier protein]. (3R)-3-Hydroxydodecanoyl-[acyl-carrier protein] + NADP+ <=> 3-Oxododecanoyl-[acp] + NADPH + H+ (R04964, EC 1.1.1.100). Catalysed by 3-oxoacyl-[acyl-carrier protein] reductase: L2BUCH2_00242.
19) (3R)-3-Hydroxydodecanoyl-[acyl-carrier protein] <=> trans-Dodec-2-enoyl-[acp]. (3R)-3-Hydroxydodecanoyl-[acyl-carrier protein] <=> trans-Dodec-2-enoyl-[acp] + H2O (R04965, EC 4.2.1.59). Catalysed by 3-hydroxyacyl-[acyl-carrier-protein] dehydratase: L2BUCH2_00558.
20) trans-Dodec-2-enoyl-[acp] <=> Dodecanoyl-[acyl-carrier protein]. Dodecanoyl-[acyl-carrier protein] + NAD+ <=> trans-Dodec-2-enoyl-[acp] + NADH + H+ (R04724, EC 1.3.1.9). Catalysed by enoyl-[acyl-carrier protein] reductase I: L2BUCH2_00105. Alternatively: Dodecanoyl-[acyl-carrier protein] + NADP+ <=> trans-Dodec-2-enoyl-[acp] + NADPH + H+ (R04725, EC 1.3.1.10). Catalysed by enoyl-[acyl-carrier protein] reductase I: L2BUCH2_00105.
21) Dodecanoyl-[acyl-carrier protein] + Malonyl-[acyl-carrier protein] => 3-Oxotetradecanoyl-[acp]. Dodecanoyl-[acyl-carrier protein] + Malonyl-[acyl-carrier protein] <=> 3-Oxotetradecanoyl-[acp] + CO2 + Acyl-carrier protein (R04726, EC 2.3.1.179). Catalysed by 3-oxoacyl-[acyl-carrier-protein] synthase II: L2BUCH2_00818.
22) 3-Oxotetradecanoyl-[acp] <=> (3R)-3-Hydroxytetradecanoyl-[acyl-carrier protein]. (3R)-3-Hydroxytetradecanoyl-[acyl-carrier protein] + NADP+ <=> 3-Oxotetradecanoyl-[acp] + NADPH + H+ (R04566, EC 1.1.1.100). Catalysed by 3-oxoacyl-[acyl-carrier protein] reductase: L2BUCH2_00242.
23) (3R)-3-Hydroxytetradecanoyl-[acyl-carrier protein] <=> trans-Tetradec-2-enoyl-[acp]. (3R)-3-Hydroxytetradecanoyl-[acyl-carrier protein] <=> trans-Tetradec-2-enoyl-[acp] + H2O (R04568, EC 4.2.1.59). Catalysed by 3-hydroxyacyl-[acyl-carrier-protein] dehydratase: L2BUCH2_00558.
24) trans-Tetradec-2-enoyl-[acp] <=> Tetradecanoyl-[acp]. Tetradecanoyl-[acp] + NAD+ <=> trans-Tetradec-2-enoyl-[acp] + NADH + H+ (R04966, EC 1.3.1.9). Catalysed by enoyl-[acyl-carrier protein] reductase I: L2BUCH2_00105. Alternatively: Tetradecanoyl-[acp] + NADP+ <=> trans-Tetradec-2-enoyl-[acp] + NADPH + H+ (R04967, EC 1.3.1.10). Catalysed by enoyl-[acyl-carrier protein] reductase I: L2BUCH2_00105.
25) Tetradecanoyl-[acp] + Malonyl-[acyl-carrier protein] => 3-Oxohexadecanoyl-[acp]. Tetradecanoyl-[acp] + Malonyl-[acyl-carrier protein] <=> 3-Oxohexadecanoyl-[acp] + CO2 + Acyl-carrier protein (R04968, EC 2.3.1.179). Catalysed by 3-oxoacyl-[acyl-carrier-protein] synthase II: L2BUCH2_00818.
26) 3-Oxohexadecanoyl-[acp] <=> (3R)-3-Hydroxypalmitoyl-[acyl-carrier protein]. (3R)-3-Hydroxypalmitoyl-[acyl-carrier protein] + NADP+ <=> 3-Oxohexadecanoyl-[acp] + NADPH + H+ (R04543, EC 1.1.1.100). Catalysed by 3-oxoacyl-[acyl-carrier protein] reductase: L2BUCH2_00242.
27) (3R)-3-Hydroxypalmitoyl-[acyl-carrier protein] <=> trans-Hexadec-2-enoyl-[acp]. (3R)-3-Hydroxypalmitoyl-[acyl-carrier protein] <=> trans-Hexadec-2-enoyl-[acp] + H2O (R04544, EC 4.2.1.59). Catalysed by 3-hydroxyacyl-[acyl-carrier-protein] dehydratase: L2BUCH2_00558.
28) trans-Hexadec-2-enoyl-[acp] <=> Hexadecanoyl-[acp]. Hexadecanoyl-[acp] + NAD+ <=> trans-Hexadec-2-enoyl-[acp] + NADH + H+ (R04969, EC 1.3.1.9). Catalysed by enoyl-[acyl-carrier protein] reductase I: L2BUCH2_00105. Alternatively: Hexadecanoyl-[acp] + NADP+ <=> trans-Hexadec-2-enoyl-[acp] + NADPH + H+ (R04970, EC 1.3.1.10). Catalysed by enoyl-[acyl-carrier protein] reductase I: L2BUCH2_00105.

[Fatty acid biosynthesis, initiation (module M00082, complete in this genome)]
1) Acetyl-CoA <=> Malonyl-CoA. ATP + Acetyl-CoA + HCO3- <=> ADP + Orthophosphate + Malonyl-CoA (R00742, EC 6.4.1.2). Catalysed by acetyl-CoA carboxylase, biotin carboxylase subunit: L2BUCH2_00126; acetyl-CoA carboxylase carboxyl transferase subunit alpha: L2BUCH2_00270; acetyl-CoA carboxylase carboxyl transferase subunit beta: L2BUCH2_00298; acetyl-CoA carboxylase biotin carboxyl carrier protein: L2BUCH2_00125.
2) Malonyl-CoA => Malonyl-[acyl-carrier protein]. Malonyl-CoA + Acyl-carrier protein <=> CoA + Malonyl-[acyl-carrier protein] (R01626, EC 2.3.1.39). Catalysed by [acyl-carrier-protein] S-malonyltransferase: L2BUCH2_00243.
3) From the substrate of step 1: Acetyl-CoA => Acetyl-[acyl-carrier protein]. Reaction R01624. No gene is listed for this step.
4) Acetyl-[acyl-carrier protein] + Malonyl-[acyl-carrier protein] => Acetoacetyl-[acp]. Reaction R04355 (L2BUCH2_00818), as in step 1 of module M00083.
* Alternative to steps 3-4: Acetyl-CoA + Malonyl-[acyl-carrier protein] => Acetoacetyl-[acp]. Acetyl-CoA + Malonyl-[acyl-carrier protein] <=> Acetoacetyl-[acp] + CoA + CO2 (R10707, EC 2.3.1.180). Catalysed by 3-oxoacyl-[acyl-carrier-protein] synthase III: L2BUCH2_00244.

[Further reactions]
* Acyl-[acyl-carrier protein] + Malonyl-[acyl-carrier protein] => 3-Oxoacyl-[acyl-carrier protein]. Acyl-[acyl-carrier protein] + Malonyl-[acyl-carrier protein] <=> 3-Oxoacyl-[acyl-carrier protein] + CO2 + Acyl-carrier protein (R02768, EC 2.3.1.179). Catalysed by 3-oxoacyl-[acyl-carrier-protein] synthase II: L2BUCH2_00818.
* 3-Oxoacyl-[acyl-carrier protein] <=> (3R)-3-Hydroxyacyl-[acyl-carrier protein]. (3R)-3-Hydroxyacyl-[acyl-carrier protein] + NADP+ <=> 3-Oxoacyl-[acyl-carrier protein] + NADPH + H+ (R02767, EC 1.1.1.100). Catalysed by 3-oxoacyl-[acyl-carrier protein] reductase: L2BUCH2_00242.
* (3R)-3-Hydroxyacyl-[acyl-carrier protein] <=> trans-2,3-Dehydroacyl-[acyl-carrier protein]. (3R)-3-Hydroxyacyl-[acyl-carrier protein] <=> trans-2,3-Dehydroacyl-[acyl-carrier protein] + H2O (R10208, EC 4.2.1.59). Catalysed by 3-hydroxyacyl-[acyl-carrier-protein] dehydratase: L2BUCH2_00558.
* trans-2,3-Dehydroacyl-[acyl-carrier protein] <=> Acyl-[acyl-carrier protein]. Acyl-[acyl-carrier protein] + NAD+ <=> trans-2,3-Dehydroacyl-[acyl-carrier protein] + NADH + H+ (R01403, EC 1.3.1.9). Catalysed by enoyl-[acyl-carrier protein] reductase I: L2BUCH2_00105.
* trans-2,3-Dehydroacyl-[acyl-carrier protein] <=> Acyl-[acyl-carrier protein]. Acyl-[acyl-carrier protein] + NADP+ <=> trans-2,3-Dehydroacyl-[acyl-carrier protein] + NADPH + H+ (R01404, EC 1.3.1.10). Catalysed by enoyl-[acyl-carrier protein] reductase I: L2BUCH2_00105.
* Hexadecanoyl-[acp] + Malonyl-[acyl-carrier protein] => 3-Oxostearoyl-[acp]. Hexadecanoyl-[acp] + Malonyl-[acyl-carrier protein] <=> 3-Oxostearoyl-[acp] + Acyl-carrier protein + CO2 (R07762, EC 2.3.1.179). Catalysed by 3-oxoacyl-[acyl-carrier-protein] synthase II: L2BUCH2_00818.
* 3-Oxostearoyl-[acp] <=> (3R)-3-Hydroxyoctadecanoyl-[acyl-carrier protein]. 3-Oxostearoyl-[acp] + NADPH + H+ <=> (3R)-3-Hydroxyoctadecanoyl-[acyl-carrier protein] + NADP+ (R07763, EC 1.1.1.100). Catalysed by 3-oxoacyl-[acyl-carrier protein] reductase: L2BUCH2_00242.
* (3R)-3-Hydroxyoctadecanoyl-[acyl-carrier protein] <=> (2E)-Octadecenoyl-[acp]. (3R)-3-Hydroxyoctadecanoyl-[acyl-carrier protein] <=> (2E)-Octadecenoyl-[acp] + H2O (R07764, EC 2.3.1.-, 4.2.1.-). Catalysed by 3-hydroxyacyl-[acyl-carrier-protein] dehydratase: L2BUCH2_00558.
* (2E)-Octadecenoyl-[acp] <=> Octadecanoyl-[acyl-carrier protein]. (2E)-Octadecenoyl-[acp] + NADH + H+ <=> Octadecanoyl-[acyl-carrier protein] + NAD+ (R07765, EC 1.3.1.9). Catalysed by enoyl-[acyl-carrier protein] reductase I: L2BUCH2_00105.

[Other genes on the map]
* L2BUCH2_00241: acyl carrier protein [K02078]

[Compounds on the reference map, across all species]
Acetyl-CoA; Malonyl-CoA; Palmitoyl-CoA; Acyl-[acyl-carrier protein]; Acyl-carrier protein; Hexadecanoic acid; Malonate; Long-chain fatty acid; 3-Oxoacyl-[acyl-carrier protein]; trans-2,3-Dehydroacyl-[acyl-carrier protein]; (9Z)-Octadecenoic acid; Oleoyl-[acyl-carrier protein]; Malonyl-[acyl-carrier protein]; (3R)-3-Hydroxyacyl-[acyl-carrier protein]; Octadecanoic acid; Decanoic acid; Dodecanoic acid; Long-chain acyl-CoA; Acetyl-[acyl-carrier protein]; Octadecanoyl-[acyl-carrier protein]; cis-Dec-3-enoyl-[acp]; But-2-enoyl-[acyl-carrier protein]; (3R)-3-Hydroxybutanoyl-[acyl-carrier protein]; (3R)-3-Hydroxydecanoyl-[acyl-carrier protein]; (3R)-3-Hydroxyoctanoyl-[acyl-carrier protein]; (3R)-3-Hydroxypalmitoyl-[acyl-carrier protein]; (3R)-3-Hydroxytetradecanoyl-[acyl-carrier protein]; Dodecanoyl-[acyl-carrier protein]; Acetoacetyl-[acp]; Butyryl-[acp]; 3-Oxohexanoyl-[acp]; (3R)-3-Hydroxyhexanoyl-[acyl-carrier protein]; trans-Hex-2-enoyl-[acp]; Hexanoyl-[acp]; 3-Oxooctanoyl-[acp]; trans-Oct-2-enoyl-[acp]; Octanoyl-[acp]; 3-Oxodecanoyl-[acp]; trans-Dec-2-enoyl-[acp]; Decanoyl-[acp]; 3-Oxododecanoyl-[acp]; (3R)-3-Hydroxydodecanoyl-[acyl-carrier protein]; trans-Dodec-2-enoyl-[acp]; 3-Oxotetradecanoyl-[acp]; trans-Tetradec-2-enoyl-[acp]; Tetradecanoyl-[acp]; 3-Oxohexadecanoyl-[acp]; trans-Hexadec-2-enoyl-[acp]; Hexadecanoyl-[acp]; Octanoic acid; Tetradecanoic acid; (9Z)-Hexadecenoic acid; 3-Oxostearoyl-[acp]; (3R)-3-Hydroxyoctadecanoyl-[acyl-carrier protein]; (2E)-Octadecenoyl-[acp]; Hexadecenoyl-[acyl-carrier protein]; Long-chain acyl-[acyl-carrier protein]; n-7 Unsaturated acyl-[acyl-carrier protein]

[Modules complete in this genome]
* Fatty acid biosynthesis, initiation (M00082)
* Fatty acid biosynthesis, elongation (M00083)

[Related pathways]
* Citrate cycle (TCA cycle); Glycerolipid metabolism; Glycerophospholipid metabolism; Pyruvate metabolism; Lipoic acid metabolism
